AGORA2 Campylobacter coli 1148: Lysine metabolism
Organism: Campylobacter coli 1148
15 reactions and 20 genes.

- N2-Acetyl-L-aminoadipyl-delta-phosphate + NADPH -> N2-Acetyl-L-aminoadipate semialdehyde + NADP+ + phosphate in the cytosol. Lysine biosynthesis AAA pathway 2/AcetylCoA to Lysine, encoded by WP_002804984.1 or CCO25_RS04195.
- H2O + Lysopine + NADP+ <-> H+ + L-lysine + NADPH + Pyruvate in the cytosol. N2-(D-1-carboxylethyl)-L-lysine:NADP+ oxidoreductase (L-lysine-forming), encoded by CCO25_RS04480 or WP_002780246.1.
- H+ + L-lysine -> 1,5-Diaminopentane + CO2 in the cytosol. lysine decarboxylase (EC 4.1.1.18), encoded by CCO25_RS01110 or speA.
- H2O + NAD+ + L-saccharopinate(1-) <-> 2-Oxoglutarate + H+ + L-lysine + NADH in the cytosol. N6-(L-1,3-Dicarboxypropyl)-L-lysine:NAD+ oxidoreductase (EC 1.5.1.7), encoded by WP_002796820.1.
- 2-Oxoglutarate + N6-Acetyl-LL-2,6-diaminoheptanedioate <-> N Acetyl L 2 amino 6 oxopimelate + L-glutamate in the cytosol. Acetyl-L,L-diaminopimelate aminotransferase (EC 2.6.1.-), encoded by 887292.3.448.peg.
- H2O + NAD+ + L-saccharopinate(1-) <-> L-allysine + L-glutamate + H+ + NADH in the cytosol. N6-(L-1,3-Dicarboxypropyl)-L-lysine:NAD+ oxidoreductase, encoded by WP_002778575.1.
- 2-Oxoglutarate + N-Succinyl-LL-2,6-diaminoheptanedioate <-> L-glutamate + N-Succinyl-2-L-amino-6-oxoheptanedioate in the cytosol. succinyldiaminopimelate transaminase (EC 2.6.1.17), encoded by 887292.3.956_8.peg.
- L-Aspartate 4-semialdehyde + Pyruvate <-> 4-hydroxy-tetrahydrodipicolinate + H2O + H+ in the cytosol. 4-hydroxy-tetrahydrodipicolinate synthase, encoded by 887292.3.921.peg.
- 4-hydroxy-tetrahydrodipicolinate + H+ + NADH <-> H2O + NAD+ + 2,3,4,5-Tetrahydrodipicolinate in the cytosol. 4-hydroxy-tetrahydrodipicolinate reductase, encoded by 887292.3.942.peg.
- H2O + Succinyl-CoA + 2,3,4,5-Tetrahydrodipicolinate -> CoA + N-Succinyl-2-L-amino-6-oxoheptanedioate in the cytosol. tetrahydrodipicolinate succinylase (EC 2.3.1.117), encoded by 887292.3.688.peg.
- H2O + N6-Acetyl-LL-2,6-diaminoheptanedioate <-> LL-2,6-Diaminoheptanedioate + Acetate in the cytosol. N-acetyl-L,L-diaminopimelate deacetylase (EC 3.5.1.47), encoded by 887292.3.494_17.peg.
- LL-2,6-Diaminoheptanedioate <-> meso-2,6-Diaminoheptanedioate in the cytosol. diaminopimelate epimerase (EC 5.1.1.7), encoded by CCO25_RS06270 or WP_002804905.1.
- meso-2,6-Diaminoheptanedioate + H+ -> CO2 + L-lysine in the cytosol. diaminopimelate decarboxylase (EC 4.1.1.20), encoded by lysA or CCO25_RS02440.
- H2O + N-Succinyl-LL-2,6-diaminoheptanedioate -> LL-2,6-Diaminoheptanedioate + Succinate in the cytosol. succinyl-diaminopimelate desuccinylase (EC 3.5.1.18), encoded by 887292.3.888.peg.
- 2-oxoadipate(2-) + NAD+ + Ammonium <-> 2-aminomuconate(2-) + H2O + H+ + NADH in the cytosol. rxn01421, encoded by WP_002799830.1.